One subsystem of 2702.528 (emmamglass/bacterialvaginosis_interactions), a genome-scale metabolic model of Gardnerella vaginalis: 13 reactions and 11 genes.
The model file names no subsystems; reactions are grouped by the subsystem or pathway that their identifiers have in BiGG, VMH, KEGG or MetaCyc, so a group may be only a fragment of its pathway.
Identifiers like lor:AYI71_00910 are KEGG genes, often of other species, which seem to stand in for this genome's matching genes.

1. Hydroxymethylglutaryl-Coa Reductase, EC 1.1.1.88
   Mevalonic acid + 2 NAD + CoA <-> HMG-CoA + 2 NADH + 2 H+  (cytosol)
   Genes: lor:AYI71_00910

2. Atp:(R)-5-Phosphomevalonate Phosphotransferase, EC 2.7.4.2
   5-phosphomevalonate + ATP + H+ <-> 5-diphosphomevalonate + ADP  (cytosol)
   Genes: lru:HMPREF0538_22182

3. Atp:(R)-5-Diphosphomevalonate Carboxy-Lyase (Adding Atp; Isopentenyl-Diphosphate-Forming), EC 4.1.1.33
   5-diphosphomevalonate + ATP -> Isopentenyldiphosphate + ADP + Phosphate + CO2  (cytosol)
   Genes: lrt:LRI_1055

4. Heppp Synthase, EC 2.5.1.30
   4 Isopentenyldiphosphate + Farnesyldiphosphate -> all-trans-Heptaprenyl diphosphate + 4 PPi + 4 H+  (cytosol)
   Genes: lru:HMPREF0538_20140

5. (2E,6E)-farnesyl diphosphate synthase, EC 2.5.1.10
   Geranyldiphosphate + Isopentenyldiphosphate -> PPi + H+ + Farnesyldiphosphate  (cytosol)
   Genes: lmu:LBLM1_03510

6. Trans,Trans-Farnesyl-Diphosphate:Isopentenyl-Diphosphate Farnesyltranstransferase, EC 2.5.1.29
   Isopentenyldiphosphate + Farnesyldiphosphate -> Geranylgeranyl diphosphate + PPi + H+  (cytosol)
   Genes: lmu:LBLM1_03510

7. (2E,6E)-farnesyl diphosphate synthetase, EC 2.5.1.1
   Isopentenyldiphosphate + DMAPP -> PPi + H+ + Geranyldiphosphate  (cytosol)
   Genes: lmu:LBLM1_03510

8. Isopentenylpyrophosphate Isomerase, EC 5.3.3.2
   Isopentenyldiphosphate <-> DMAPP  (cytosol)
   Genes: lrt:LRI_1057

9. Di-Trans,Poly-Cis-Decaprenyl-Diphosphate:Isopentenyl-Diphosphate, EC 2.5.1.31
   trans,trans,cis-Geranylgeranyl diphosphate + 7 Isopentenyldiphosphate -> 7 PPi + 7 H+ + Bactoprenyl diphosphate  (cytosol)
   Genes: lor:AYI71_00675

10. Cdp-Me Kinase, EC 2.7.1.148
   4--cytidine5-diphospho-2-C-methyl-D-erythritol + ATP <-> 2-phospho-4--cytidine5-diphospho-2-C-methyl-D-erythritol + ADP + H+  (cytosol)
   Genes: lrt:LRI_1740

11. (E)-4-hydroxy-3-methylbut-2-en-1-yl-diphosphate:oxidized ferredoxin, EC 1.17.7.1
   2-C-methyl-D-erythritol2-4-cyclodiphosphate + 2 H+ + 2 Reducedferredoxin <-> H2O + 1-Hydroxy-2-methyl-2-butenyl 4-diphosphate + 2 Oxidizedferredoxin  (cytosol)
   Genes: azz:DEW08_08080

12. (E)-4-hydroxy-3-methylbut-2-en-1-yl diphosphate reductase, EC 1.17.1.2
   1-Hydroxy-2-methyl-2-butenyl 4-diphosphate + NADH + H+ -> DMAPP + H2O + NAD  (cytosol)
   Genes: sth:STH1670 or piv:NCTC13079_00754

13. (E)-4-hydroxy-3-methylbut-2-en-1-yl diphosphate reductase, EC 1.17.1.2
   NADPH + H+ + 1-Hydroxy-2-methyl-2-butenyl 4-diphosphate -> H2O + NADP + Isopentenyldiphosphate  (cytosol)
   Genes: sth:STH1670 or piv:NCTC13079_00754

Genes: lor:AYI71_00910, lru:HMPREF0538_22182, lru:HMPREF0538_20140, lrt:LRI_1055, lrt:LRI_1740, sth:STH1670, piv:NCTC13079_00754, lmu:LBLM1_03510, lrt:LRI_1057, lor:AYI71_00675, azz:DEW08_08080

Subsystem: Terpenoid backbone biosynthesis